BiGG (Jingyi-Cai/OptME): Lysine degradation
Organism: an organism or community that the file does not name
9 reactions.
The model file names no subsystems; reactions are grouped by the subsystem or pathway that their identifiers have in BiGG, VMH, KEGG or MetaCyc, so a group may be only a fragment of its pathway.

reaction | equation | compartment | EC | gene rule | PMID
OGDE1 | 2 Oxoadipate + Lipoamide -> S-Glutaryldihydrolipoamide + CO2 | cytosol | - | - | -
GCDH | Glutaryl-CoA mitochondria -> Crotonoyl-CoA + CO2 | cytosol | - | - | -
ALDH_1 | H2O + (S)-Methylmalonate semialdehyde + NAD+ -> 2 H+ + Methylmalonate + NADH | cytosol | - | - | -
DH36M | (3S)-3,6-Diaminohexanoate -> (3S,5S)-3,5-diaminohexanoate + H+ | cytosol | - | - | -
DH35O | (3S,5S)-3,5-diaminohexanoate + H2O + NAD+ -> (S)-5-amino-3-oxohexanoate + NADH + Ammonium | cytosol | - | - | -
A53C | (S)-5-amino-3-oxohexanoate + Acetyl-CoA + 3 H+ -> L-3-aminobutyryl-CoA + Acetoacetate | cytosol | - | - | -
AB3CL | L-3-aminobutyryl-CoA + H+ -> Crotonyl-CoA + Ammonium | cytosol | - | - | -
BUTCT2 | Acetoacetate + Butanoyl-CoA -> Acetoacetyl-CoA + Butyrate (n-C4:0) | cytosol | - | - | -
ABSD | L-Lysine + NADPH + O2 -> NADP+ + Nhlys | cytosol | - | - | -